output_orthofinder_from_IAI1 (PaulineGHG/aucomana): L-glutamate degradation V (via hydroxyglutarate)
Organism: an organism or community that the file does not name
3 reactions and 6 genes.

1. Acetyl-CoA acetyltransferase (ACETYL-COA-ACETYLTRANSFER-RXN)
   2 acetyl-CoA <-> CoA + acetoacetyl-CoA  (cytosol)
   Genes: (EC042_4223) or (EC042_2582) or (EC042_3042)

2. putative 3-hydroxyacyl-CoA dehydrogenase (RXN-11662)
   (S)-3-hydroxybutanoyl-CoA + NAD+ <-> acetoacetyl-CoA + NADH + H+  (cytosol)
   Genes: (EC042_2581) or (EC042_4224)

3. putative 2-hydroxyglutaryl-CoA dehydratase (hgdB-like) (RXN-1083)
   (R)-2-hydroxyglutaryl-CoA -> H2O + (E)-glutaconyl-CoA  (cytosol)
   Genes: EC042_4842

Genes: EC042_4223, EC042_2582, EC042_3042, EC042_4842, EC042_2581, EC042_4224